EMBL GEMs Streptomyces tsukubensis NRRL18488: Transport, Outer Membrane Porin
Organism: Streptomyces tsukubensis NRRL18488
89 reactions and 2 genes.
The model file names no subsystems; reactions are grouped by the subsystem or pathway that their identifiers have in BiGG, VMH, KEGG or MetaCyc, so a group may be only a fragment of its pathway.

reaction | equation | compartment | EC | gene rule | PMID
3 hydroxyphenylacetic acid transport via diffusion extracellular to periplasm | 3 Hydroxyphenylacetic acid [extracellular space] ⇌ 3 Hydroxyphenylacetic acid [periplasm] | several | - | B7R87_RS10135 | -
4-aminobutyrate transport via diffusion (extracellular to periplasm) | 4-Aminobutanoate [extracellular space] ⇌ 4-Aminobutanoate [periplasm] | several | - | - | -
Acetate transport via diffusion (extracellular to periplasm) | Acetate [extracellular space] ⇌ Acetate [periplasm] | several | - | B7R87_RS21655 | -
Adenine transport via diffusion (extracellular to periplasm) | Adenine [extracellular space] ⇌ Adenine [periplasm] | several | - | - | -
Agmatine transport via diffusion (extracellular to periplasm) | Agmatine [extracellular space] ⇌ Agmatine [periplasm] | several | - | - | -
Alpha-ketoglutarate transport via diffusion (extracellular to periplasm) | 2-Oxoglutarate [extracellular space] ⇌ 2-Oxoglutarate [periplasm] | several | - | - | -
L-alanine transport via diffusion (extracellular to periplasm) | L-Alanine [extracellular space] ⇌ L-Alanine [periplasm] | several | - | - | -
AMP transport via diffusion (extracellular to periplasm) | AMP [extracellular space] ⇌ AMP [periplasm] | several | - | - | -
L-arginine transport via diffusion (extracellular to periplasm) | L-Arginine [extracellular space] ⇌ L-Arginine [periplasm] | several | - | - | -
L-ascorbate transport via diffusion (extracellular to periplasm) | L-Ascorbate [extracellular space] ⇌ L-Ascorbate [periplasm] | several | - | - | -
Arsenite transport via diffusion (extracellular to periplasm) | Arsenite [extracellular space] ⇌ Arsenite [periplasm] | several | - | - | -
Beta-alanine transport via diffusion (extracellular to periplasm) | Beta-Alanine [extracellular space] ⇌ Beta-Alanine [periplasm] | several | - | - | -
Butanesulfonate transport via diffusion (extracellular to periplasm) | Butanesulfonate [extracellular space] ⇌ Butanesulfonate [periplasm] | several | - | B7R87_RS21655 | -
Butyrate transport via diffusion (extracellular to periplasm) | Butyrate (n-C4:0) [extracellular space] ⇌ Butyrate (n-C4:0) [periplasm] | several | - | B7R87_RS21655 | -
Calcium (Ca+2) transport via diffusion (extracellular to periplasm) | Calcium [extracellular space] ⇌ Calcium [periplasm] | several | 3.6.3.8 | B7R87_RS21655 | -
Cadmium (Cd+2) transport via diffusion (extracellular to periplasm) | Cadmium [extracellular space] ⇌ Cadmium [periplasm] | several | - | B7R87_RS21655 | -
L-Cysteinylglycine transport via diffusion (extracellular to periplasm) | Cys-Gly [extracellular space] ⇌ Cys-Gly [periplasm] | several | - | - | -
Chitobiose transport via diffusion (extracellular to periplasm) | N,N'-diacetylchitobiose [extracellular space] ⇌ N,N'-diacetylchitobiose [periplasm] | several | - | - | -
Citrate transport via diffusion (extracellular to periplasm) | Citrate [extracellular space] ⇌ Citrate [periplasm] | several | - | - | -
Cellobiose transport transport via diffusion extracellular to periplasm | Cellobiose [extracellular space] ⇌ Cellobiose [periplasm] | several | - | B7R87_RS10135 | -
Cellobiose transport via permease | Cellobiose [periplasm] → Cellobiose [cytosol] | several | - | - | -
Chloride (Cl-1) transport via diffusion (extracellular to periplasm) | Chloride [extracellular space] ⇌ Chloride [periplasm] | several | - | B7R87_RS21655 | -
CMP transport via diffusion (extracellular to periplasm) | CMP [extracellular space] ⇌ CMP [periplasm] | several | - | - | -
CO2 transport via diffusion (extracellular to periplasm) | CO2 [extracellular space] ⇌ CO2 [periplasm] | several | - | B7R87_RS21655 | -
Cobalt (Co+2) transport via diffusion (extracellular to periplasm) | Co2+ [extracellular space] ⇌ Co2+ [periplasm] | several | - | B7R87_RS21655 | -
DAMP transport via diffusion (extracellular to periplasm) | DAMP [extracellular space] ⇌ DAMP [periplasm] | several | - | - | -
D-arabinose transport via diffusion (extracellular to periplasm) | D Arabinose [extracellular space] ⇌ D Arabinose [periplasm] | several | - | B7R87_RS10135 | -
Decanoate transport via diffusion (extracellular to periplasm) | Decanoate (n-C10:0) [extracellular space] ⇌ Decanoate (n-C10:0) [periplasm] | several | - | - | -
DCMP transport via diffusion (extracellular to periplasm) | DCMP [extracellular space] ⇌ DCMP [periplasm] | several | - | - | -
DGMP transport via diffusion (extracellular to periplasm) | DGMP [extracellular space] ⇌ DGMP [periplasm] | several | - | - | -
Deoxyguanosine transport via diffusion (extracellular to periplasm) | Deoxyguanosine [extracellular space] ⇌ Deoxyguanosine [periplasm] | several | - | - | -
D-serine transport via diffusion (extracellular to periplasm) | D-Serine [extracellular space] ⇌ D-Serine [periplasm] | several | - | - | -
Ethanesulfonate transport via diffusion (extracellular to periplasm) | Ethanesulfonate [extracellular space] ⇌ Ethanesulfonate [periplasm] | several | - | B7R87_RS21655 | -
Ethanol transport via diffusion (extracellular to periplasm) | Ethanol [extracellular space] ⇌ Ethanol [periplasm] | several | - | B7R87_RS21655 | -
Iron (II) transport via diffusion (extracellular to periplasm) | Fe2+ [extracellular space] ⇌ Fe2+ [periplasm] | several | - | B7R87_RS21655 | -
Iron (III) transport via diffusion (extracellular to periplasm) | Fe3+ [extracellular space] ⇌ Fe3+ [periplasm] | several | - | B7R87_RS21655 | -
Formate transport via diffusion (extracellular to periplasm) | Formate [extracellular space] ⇌ Formate [periplasm] | several | - | B7R87_RS21655 | -
D-galacturonate transport via diffusion (extracellular to periplasm) | D-Galacturonate [extracellular space] ⇌ D-Galacturonate [periplasm] | several | - | B7R87_RS21655 | -
Glucose transport via diffusion (extracellular to periplasm) | D-Glucose [extracellular space] ⇌ D-Glucose [periplasm] | several | - | - | -
D-glucuronat transport via diffusion (extracellular to periplasm) | D-Glucuronate [extracellular space] ⇌ D-Glucuronate [periplasm] | several | - | B7R87_RS21655 | -
Glycerol-3-phosphate transport via diffusion (extracellular to periplasm) | Glycerol 3-phosphate [extracellular space] ⇌ Glycerol 3-phosphate [periplasm] | several | - | - | -
Glycerol transport via diffusion (extracellular to periplasm) | Glycerol [extracellular space] ⇌ Glycerol [periplasm] | several | - | B7R87_RS21655 | -
Glycine transport via diffusion (extracellular to periplasm) | Glycine [extracellular space] ⇌ Glycine [periplasm] | several | - | - | -
GMP transport via diffusion (extracellular to periplasm) | GMP [extracellular space] ⇌ GMP [periplasm] | several | - | - | -
Guanosine transport via diffusion (extracellular to periplasm) | Guanosine [extracellular space] ⇌ Guanosine [periplasm] | several | - | - | -
Glutathione transport via diffusion (extracellular to periplasm) | Reduced glutathione [extracellular space] ⇌ Reduced glutathione [periplasm] | several | - | - | -
H2O transport via diffusion (extracellular to periplasm) | H2O [extracellular space] ⇌ H2O [periplasm] | several | - | B7R87_RS21655 (can also be spontaneous) | -
Hydrogen transport via diffusion (extracellular to periplasm) | H2 [extracellular space] ⇌ H2 [periplasm] | several | - | B7R87_RS21655 | -
L-histidine transport via diffusion (extracellular to periplasm) | L-Histidine [extracellular space] ⇌ L-Histidine [periplasm] | several | - | - | -
Proton transport via diffusion (extracellular to periplasm) | H+ [extracellular space] ⇌ H+ [periplasm] | several | - | B7R87_RS21655 | -
Hypoxanthine transport via diffusion (extracellular to periplasm) | Hypoxanthine [extracellular space] ⇌ Hypoxanthine [periplasm] | several | - | B7R87_RS21655 | -
Citrate transport via diffusion extracellular to periplasm | Isocitrate [extracellular space] ⇌ Isocitrate [periplasm] | several | - | - | -
L-isoleucine transport via diffusion (extracellular to periplasm) | L-Isoleucine [extracellular space] ⇌ L-Isoleucine [periplasm] | several | - | B7R87_RS21655 | -
IMP transport via diffusion (extracellular to periplasm) | IMP [extracellular space] ⇌ IMP [periplasm] | several | - | - | -
Isethionate transport via diffusion (extracellular to periplasm) | Isethionic acid [extracellular space] ⇌ Isethionic acid [periplasm] | several | - | B7R87_RS21655 | -
Potassium transport via diffusion (extracellular to periplasm) | Potassium [extracellular space] ⇌ Potassium [periplasm] | several | - | B7R87_RS21655 | -
L-leucine transport via diffusion (extracellular to periplasm) | L-Leucine [extracellular space] ⇌ L-Leucine [periplasm] | several | - | B7R87_RS21655 | -
L-lysine transport via diffusion (extracellular to periplasm) | L-Lysine [extracellular space] ⇌ L-Lysine [periplasm] | several | - | B7R87_RS21655 | -
Melibiose transport via diffusion (extracellular to periplasm) | Melibiose [extracellular space] ⇌ Melibiose [periplasm] | several | - | - | -
Methanol transport via diffusion (extracellular to periplasm) | Methanol [extracellular space] ⇌ Methanol [periplasm] | several | - | B7R87_RS21655 | -
Magnesium (Mg+2) transport via diffusion (extracellular to periplasm) | Magnesium [extracellular space] ⇌ Magnesium [periplasm] | several | - | B7R87_RS21655 | -
Manganese (Mn+2) transport via diffusion (extracellular to periplasm) | Mn2+ [extracellular space] ⇌ Mn2+ [periplasm] | several | - | B7R87_RS21655 | -
Methanesulfonate transport via diffusion (extracellular to periplasm) | Methanesulfonate [extracellular space] ⇌ Methanesulfonate [periplasm] | several | - | B7R87_RS21655 | -
Sodium transport via diffusion (extracellular to periplasm) | Sodium [extracellular space] ⇌ Sodium [periplasm] | several | - | B7R87_RS21655 | -
Ammonia transport via diffusion (extracellular to periplasm) | Ammonium [extracellular space] ⇌ Ammonium [periplasm] | several | - | B7R87_RS21655 (can also be spontaneous) | -
Nickel transport via diffusion (extracellular to periplasm) | Nickel [extracellular space] ⇌ Nickel [periplasm] | several | - | B7R87_RS21655 | -
Nitrite transport via diffusion (extracellular to periplasm) | Nitrite [extracellular space] ⇌ Nitrite [periplasm] | several | - | B7R87_RS21655 | -
Nitrate transport via diffusion (extracellular to periplasm) | Nitrate [extracellular space] ⇌ Nitrate [periplasm] | several | - | B7R87_RS21655 | -
Octanoate transport via diffusion (extracellular to periplasm) | Octanoate (n-C8:0) [extracellular space] ⇌ Octanoate (n-C8:0) [periplasm] | several | - | - | -
Phosphate transport via diffusion (extracellular to periplasm) | Phosphate [extracellular space] ⇌ Phosphate [periplasm] | several | - | B7R87_RS21655 | -
Propionate transport via diffusion | Propionate (n-C3:0) [extracellular space] ⇌ Propionate (n-C3:0) [periplasm] | several | - | B7R87_RS21655 | -
L-Prolinylglycine transport via diffusion (extracellular to periplasm) | L-Prolinylglycine [extracellular space] ⇌ L-Prolinylglycine [periplasm] | several | - | - | -
Pyruvate transport via diffusion (extracellular to periplasm) | Pyruvate [extracellular space] ⇌ Pyruvate [periplasm] | several | - | B7R87_RS21655 | -
Raffinose transport transport via diffusion extracellular to periplasm | Raffinose [extracellular space] ⇌ Raffinose [periplasm] | several | - | B7R87_RS10135 | -
Ribose transport via diffusion (extracellular to periplasm) | D-Ribose [extracellular space] ⇌ D-Ribose [periplasm] | several | - | - | -
Salicin transport transport via diffusion extracellular to periplasm | Salicin [extracellular space] ⇌ Salicin [periplasm] | several | - | B7R87_RS10135 | -
Shikimate transport via diffusion (extracellular to periplasm) | Shikimate [extracellular space] ⇌ Shikimate [periplasm] | several | - | - | -
Sulfate transport via diffusion (extracellular to periplasm) | Sulfate [extracellular space] ⇌ Sulfate [periplasm] | several | - | B7R87_RS21655 | -
Spermidine transport via diffusion (extracellular to periplasm) | Spermidine [extracellular space] ⇌ Spermidine [periplasm] | several | - | - | -
Sulfoaceate transport via diffusion (extracellular to periplasm) | Sulfoacetate [extracellular space] ⇌ Sulfoacetate [periplasm] | several | - | B7R87_RS21655 | -
D-tartrate transport via diffusion (extracellular to periplasm) | D-tartrate [extracellular space] ⇌ D-tartrate [periplasm] | several | - | - | -
Taurine transport via diffusion (extracellular to periplasm) | Taurine [extracellular space] ⇌ Taurine [periplasm] | several | - | B7R87_RS21655 | -
L-threonine transport via diffusion (extracellular to periplasm) | L-Threonine [extracellular space] ⇌ L-Threonine [periplasm] | several | - | - | -
UMP transport via diffusion (extracellular to periplasm) | UMP [extracellular space] ⇌ UMP [periplasm] | several | - | - | -
Uracil transport via diffusion (extracellular to periplasm) | Uracil [extracellular space] ⇌ Uracil [periplasm] | several | - | - | -
L-valine transport via diffusion (extracellular to periplasm) | L-Valine [extracellular space] ⇌ L-Valine [periplasm] | several | - | B7R87_RS21655 | -
XMP transport via diffusion (extracellular to periplasm) | Xanthosine 5'-phosphate [extracellular space] ⇌ Xanthosine 5'-phosphate [periplasm] | several | - | - | -
Xanthosine transport via diffusion (extracellular to periplasm) | Xanthosine [extracellular space] ⇌ Xanthosine [periplasm] | several | - | - | -
Zinc (Zn+2) transport via diffusion (extracellular to periplasm) | Zinc [extracellular space] ⇌ Zinc [periplasm] | several | - | B7R87_RS21655 | -

Genes: B7R87_RS10135, B7R87_RS21655